One subsystem of pair8_60-340GAP (csiro/PLUM), a genome-scale metabolic model of Pseudomonas aeruginosa PAO1: 28 reactions and 30 genes.
The model file names no subsystems; reactions are grouped by the subsystem or pathway that their identifiers have in BiGG, VMH, KEGG or MetaCyc, so a group may be only a fragment of its pathway.

reaction | equation | compartment | EC | gene rule | PMID
acetylornithine deacetylase | N2-Acetyl-L-ornithine + H2O → Acetate + L-Ornithine | cytosol | 3.5.1.14, 3.5.1.16 | argE [PA5206] | -
ornithine carbamoyltransferase | Carbamoyl phosphate + L-Ornithine ⇌ L-Citrulline + H+ + Phosphate | cytosol | 2.1.3.3 | argF [PA3537] or arcB [PA5172] | -
argininosuccinate synthase | L-Aspartate + ATP + L-Citrulline → AMP + N(omega)-(L-Arginino)succinate + H+ + Diphosphate | cytosol | 6.3.4.5 | argG [PA3525] | -
argininosuccinate lyase | N(omega)-(L-Arginino)succinate ⇌ L-Arginine + Fumarate | cytosol | 4.3.2.1 | argH [PA5263] | -
arginine decarboxylase | L-Arginine + H+ → Agmatine + CO2 | cytosol | 4.1.1.19 | speA [PA4839] or speC [PA4519] or ldcA [PA1818] | -
agmatinase | Agmatine + H2O → Putrescine + Urea | cytosol | 3.5.3.11 | gpuA [PA0288] or gbuA [PA1421] | -
Putrescine Transaminase | 2-Oxoglutarate + Putrescine → 4-Aminobutanal + L-Glutamate | cytosol | 2.6.1.29, 2.6.1.82 | spuC [PA0299] | -
aminobutyraldehyde dehydrogenase | 4-Aminobutanal + H2O + NAD+ → 4-Aminobutanoate + 2 H+ + NADH | cytosol | 1.2.1.-, 1.2.1.19, 1.2.1.3 | PA0219 or PA5312 | -
4-aminobutyrate transaminase | 4-Aminobutanoate + 2-Oxoglutarate → L-Glutamate + Succinic semialdehyde | cytosol | 2.6.1.19 | PA0266 | -
N-acetylglutamate synthase | Acetyl-CoA + L-Glutamate → N-Acetyl-L-glutamate + CoA + H+ | cytosol | 2.3.1.1 | argA [PA5204] | -
acetylglutamate kinase | N-Acetyl-L-glutamate + ATP → N-Acetyl-L-glutamyl 5-phosphate + ADP | cytosol | 2.7.2.8 | argB [PA5323] | -
acetylornithine transaminase | N2-Acetyl-L-ornithine + 2-Oxoglutarate ⇌ N-Acetyl-L-glutamate 5-semialdehyde + L-Glutamate | cytosol | 2.6.1.11 | aruC [PA0895] | -
N-acetylornithine deacetylase | N-Acetyl-L-glutamate 5-semialdehyde + H2O → Acetate + L-Glutamate 5-semialdehyde | cytosol | - | argE [PA5206] | -
L-glutamate 5-semialdehyde dehydratase (spontaneous) | L-Glutamate 5-semialdehyde ⇌ 1-Pyrroline-5-carboxylate + H2O + H+ | cytosol | - | - | -
pyrroline-5-carboxylate reductase | 1-Pyrroline-5-carboxylate + 2 H+ + NADPH → NADP+ + L-Proline | cytosol | 1.5.1.2 | proC [PA0393] | -
glutamate 5-kinase | ATP + L-Glutamate → ADP + L-Glutamate 5-phosphate | cytosol | 2.7.2.11 | proB [PA4565] | -
glutamate-5-semialdehyde dehydrogenase | L-Glutamate 5-phosphate + H+ + NADPH → L-Glutamate 5-semialdehyde + NADP+ + Phosphate | cytosol | 1.2.1.41 | proA [PA4007] | -
succinate-semialdehyde dehydrogenase (NAD) | H2O + NAD+ + Succinic semialdehyde → 2 H+ + NADH + Succinate | cytosol | 1.2.1.16, 1.2.1.24 | aruD [PA0898] | -
succinate-semialdehyde dehydrogenase (NADP) | H2O + NADP+ + Succinic semialdehyde ⇌ 2 H+ + NADPH + Succinate | cytosol | 1.2.1.16, 1.2.1.79 | gabD [PA0265] | -
ornithine decarboxylase | H+ + L-Ornithine → CO2 + Putrescine | cytosol | 4.1.1.17 | speC [PA4519] or ldcA [PA1818] | -
ornithine transaminase | 2-Oxoglutarate + L-Ornithine → L-Glutamate 5-semialdehyde + L-Glutamate | cytosol | 2.6.1.13 | aruC [PA0895] | -
Adenosylmethionine decarboxylase | S-Adenosyl-L-methionine + H+ ⇌ S-Adenosylmethioninamine + CO2 | cytosol | 4.1.1.50 | speD [PA0654] | -
carbamoyl-phosphate synthase (glutamine-hydrolysing) | 2 ATP + L-Glutamine + H2O + Bicarbonate → 2 ADP + Carbamoyl phosphate + L-Glutamate + 2 H+ + Phosphate | cytosol | 6.3.5.5 | carA [PA4758] and carB [PA4756] | -
5'-methylthioadenosine phosphorylase | 5-Methylthioadenosine + Phosphate → 5-Methylthio-5-deoxy-D-ribose 1-phosphate + Adenine | cytosol | 2.4.2.28 | PA3004 | -
5-methylthioribose-1-phosphate isomerase | 5-Methylthio-5-deoxy-D-ribose 1-phosphate ⇌ 5-Methylthio-5-deoxy-D-ribulose 1-phosphate | cytosol | 5.3.1.23 | PA3169 | -
5-Methylthio-5-deoxy-D-ribulose 1-phosphate dehydratase | 5-Methylthio-5-deoxy-D-ribulose 1-phosphate → 2,3-diketo5-methylthio-1-phosphopentane + H2O | cytosol | 4.2.1.109 | PA1683 | -
Succinylglutamate desuccinylase | H2O + N2-Succinyl-L-glutamate → L-Glutamate + Succinate | cytosol | 3.5.1.96 | aruE [PA0901] | -
2-keto-4-methylthiobutyrate transamination | 2-keto-4-methylthiobutyrate + L-Phenylalanine → 2-oxo-3-p-tolylpropanate + L-Methionine | cytosol | - | PA3139 | -

Genes: PA0266, PA0219, PA5312, argB, argA, argE, aruC, speD, gpuA, gbuA, speA, speC, ldcA, argH, argG, carA, carB, proA, proB, PA1683, PA3004, PA3169, argF, arcB, proC, spuC, aruE, aruD, gabD, PA3139

Subsystem: Arginine and proline metabolism